Pathway: Microbial metabolism in diverse environments - Streptomyces nodosus (part 2 of 3)
KEGG pathway snq01120
Organism: Streptomyces nodosus (Prokaryotes > Bacteria > Actinomycetota > Streptomyces)
Projected from a reference pathway through KEGG orthologs, so not all of it need apply to this organism.
Only part of this genome's gene assignments is listed here.

## Further reactions
  Propanoyl-CoA <=> (S)-Methylmalonyl-CoA. ATP + Propanoyl-CoA + HCO3- <=> ADP + Orthophosphate + (S)-Methylmalonyl-CoA (R01859, EC 6.4.1.3). Catalysed by propionyl-CoA carboxylase alpha subunit: CP978_15355; acetyl-CoA/propionyl-CoA/long-chain acyl-CoA carboxylase, biotin carboxylase, biotin carboxyl carrier protein: CP978_21185; propionyl-CoA/long-chain acyl-CoA carboxylase carboxyl transferase subunit: CP978_21210; acyl-CoA carboxylase epsilon subunit: CP978_21205.
  (S)-Methylmalonyl-CoA <=> (R)-Methylmalonyl-CoA. (R)-Methylmalonyl-CoA <=> (S)-Methylmalonyl-CoA (R02765, EC 5.1.99.1). Catalysed by methylmalonyl-CoA/ethylmalonyl-CoA epimerase: mce (CP978_23190).
  (R)-Methylmalonyl-CoA <=> Succinyl-CoA (R00833, EC 5.4.99.2). Catalysed by methylmalonyl-CoA mutase: CP978_30030, CP978_30035; methylmalonyl-CoA mutase, N-terminal domain: CP978_20830.
  Catechol <=> 2-Hydroxymuconate semialdehyde. Catechol + Oxygen <=> 2-Hydroxymuconate semialdehyde (R00816, EC 1.13.11.2). Catalysed by catechol 2,3-dioxygenase: CP978_34370.
  4-Methylcatechol <=> 2-Hydroxy-5-methyl-cis,cis-muconic semialdehyde. 4-Methylcatechol + Oxygen <=> 2-Hydroxy-5-methyl-cis,cis-muconic semialdehyde (R05295, EC 1.13.11.2). Catalysed by catechol 2,3-dioxygenase: CP978_34370.
  (2S)-Ethylmalonyl-CoA <=> (2R)-Ethylmalonyl-CoA (R09979, EC 5.1.99.1). Catalysed by methylmalonyl-CoA/ethylmalonyl-CoA epimerase: mce.
  Oxaloacetate + Acetyl-CoA <=> Citrate. Citrate + CoA <=> Acetyl-CoA + H2O + Oxaloacetate (R00351, EC 2.3.3.1). Catalysed by citrate synthase: CP978_12720, CP978_15330, CP978_34030.
  Isocitrate <=> Oxalosuccinate. Isocitrate + NADP+ <=> Oxalosuccinate + NADPH + H+ (R01899, EC 1.1.1.42). Catalysed by isocitrate dehydrogenase: CP978_05610.
  Oxalosuccinate <=> 2-Oxoglutarate. Oxalosuccinate <=> 2-Oxoglutarate + CO2 (R00268, EC 1.1.1.42). Catalysed by isocitrate dehydrogenase: CP978_05610.
  2-Oxoglutarate <=> L-Glutamate. L-Glutamate + NADP+ + H2O <=> 2-Oxoglutarate + Ammonia + NADPH + H+ (R00248, EC 1.4.1.13, 1.4.1.4). Catalysed by glutamate dehydrogenase (NADP+): CP978_20025; glutamate synthase (NADPH) large chain: CP978_09775; glutamate synthase (NADPH) small chain: CP978_09560, CP978_09770.
  L-Glutamate <=> L-threo-3-Methylaspartate. L-threo-3-Methylaspartate <=> L-Glutamate (R00262, EC 5.4.99.1). Catalysed by methylaspartate mutase sigma subunit: CP978_29015, CP978_34540; methylaspartate mutase epsilon subunit: CP978_29020, CP978_34535.
  Glycine <=> L-Serine. 5,10-Methylenetetrahydrofolate + Glycine + H2O <=> Tetrahydrofolate + L-Serine (R00945, EC 2.1.2.1). Catalysed by glycine hydroxymethyltransferase: CP978_20680, CP978_23050, CP978_23480.
  D-Glycerate <=> 2-Phospho-D-glycerate. D-Glycerate + ATP <=> 2-Phospho-D-glycerate + ADP (R08572, EC 2.7.1.165). Catalysed by glycerate 2-kinase: CP978_27065.
  2-Phospho-D-glycerate <=> Phosphoenolpyruvate. 2-Phospho-D-glycerate <=> Phosphoenolpyruvate + H2O (R00658, EC 4.2.1.11). Catalysed by enolase 1/2/3: CP978_03510, CP978_14440.
  p-Tolualdehyde <=> Toluate. p-Tolualdehyde + NADP+ + H2O <=> Toluate + NADPH + H+ (R05289, EC 1.2.1.28). Catalysed by benzaldehyde dehydrogenase (NAD): CP978_32850.
  2-Methylbenzaldehyde <=> o-Toluate. 2-Methylbenzaldehyde + NADP+ + H2O <=> o-Toluate + NADPH + H+ (R05663, EC 1.2.1.28). Catalysed by benzaldehyde dehydrogenase (NAD): CP978_32850.
  3-Methylbenzaldehyde <=> m-Methylbenzoate. 3-Methylbenzaldehyde + NADP+ + H2O <=> m-Methylbenzoate + NADPH + H+ (R05664, EC 1.2.1.28). Catalysed by benzaldehyde dehydrogenase (NAD): CP978_32850.
  Acetate <=> Acetyl-CoA. ATP + Acetate + CoA <=> AMP + Diphosphate + Acetyl-CoA (R00235, EC 6.2.1.1). Catalysed by acetyl-CoA synthetase: acs (CP978_18620), CP978_26720.
  10-Formyltetrahydrofolate <=> 5,10-Methenyltetrahydrofolate. 5,10-Methenyltetrahydrofolate + H2O <=> 10-Formyltetrahydrofolate + H+ (R01655, EC 3.5.4.9). Catalysed by methylenetetrahydrofolate dehydrogenase (NADP+) / methenyltetrahydrofolate cyclohydrolase: CP978_01425, CP978_20630.
  5,10-Methenyltetrahydrofolate <=> 5,10-Methylenetetrahydrofolate. 5,10-Methylenetetrahydrofolate + NADP+ <=> 5,10-Methenyltetrahydrofolate + NADPH (R01220, EC 1.5.1.5). Catalysed by methylenetetrahydrofolate dehydrogenase (NADP+) / methenyltetrahydrofolate cyclohydrolase: CP978_01425, CP978_20630.
  5,10-Methylenetetrahydrofolate <=> 5-Methyltetrahydrofolate. 5-Methyltetrahydrofolate + NAD+ <=> 5,10-Methylenetetrahydrofolate + NADH + H+ (R07168, EC 1.5.1.54). Catalysed by methylenetetrahydrofolate reductase (NADH): CP978_01435, CP978_04870, metF (CP978_10160).
  (2R)-3-Sulfolactate <=> 3-Sulfopyruvate. (2R)-3-Sulfolactate + NAD+ <=> 3-Sulfopyruvate + NADH + H+ (R07136, EC 1.1.1.37). Catalysed by malate dehydrogenase: CP978_20645.
  D-Galactonate <=> 2-Dehydro-3-deoxy-D-galactonate. D-Galactonate <=> 2-Dehydro-3-deoxy-D-galactonate + H2O (R03033, EC 4.2.1.6). Catalysed by galactonate dehydratase: CP978_02175.
  5-Carboxymethyl-2-hydroxymuconate <=> 5-Carboxy-2-oxohept-3-enedioate (R04379, EC 5.3.3.10). Catalysed by 5-carboxymethyl-2-hydroxymuconate isomerase: CP978_10660.
  3-Oxopropanoate <=> Acetyl-CoA. 3-Oxopropanoate + CoA + NAD+ <=> Acetyl-CoA + CO2 + NADH + H+ (R00705, EC 1.2.1.18, 1.2.1.27). Catalysed by malonate-semialdehyde dehydrogenase (acetylating) / methylmalonate-semialdehyde dehydrogenase: mmsA (CP978_12670), mmsA (CP978_31680).
  3-Oxopropanoate <=> Acetyl-CoA. 3-Oxopropanoate + CoA + NADP+ <=> Acetyl-CoA + CO2 + NADPH + H+ (R00706, EC 1.2.1.18). Catalysed by malonate-semialdehyde dehydrogenase (acetylating) / methylmalonate-semialdehyde dehydrogenase: mmsA.
  D-Fructose 6-phosphate <=> D-Fructose 1,6-bisphosphate. ATP + D-Fructose 6-phosphate <=> ADP + D-Fructose 1,6-bisphosphate (R00756, EC 2.7.1.11). Catalysed by ATP-dependent phosphofructokinase / diphosphate-dependent phosphofructokinase: CP978_05755, CP978_10235, CP978_23305.
  2-Oxo-2,3-dihydrofuran-5-acetate <=> 3-Oxoadipate. 2-Oxo-2,3-dihydrofuran-5-acetate + H2O <=> 3-Oxoadipate (R02991, EC 3.1.1.24). Catalysed by 3-oxoadipate enol-lactonase / 4-carboxymuconolactone decarboxylase: pcaC (CP978_26830), pcaD (CP978_28725).
  Benzaldehyde <=> Benzoate. Benzaldehyde + NAD+ + H2O <=> Benzoate + NADH + H+ (R01419, EC 1.2.1.28). Catalysed by benzaldehyde dehydrogenase (NAD): CP978_32850.
  4,5-Dihydroxyphthalate <=> 3,4-Dihydroxybenzoate. 4,5-Dihydroxyphthalate <=> 3,4-Dihydroxybenzoate + CO2 (R01635, EC 4.1.1.55). Catalysed by 4,5-dihydroxyphthalate decarboxylase: CP978_01370, CP978_01385.
  Nitrate <=> Nitrite. Nitrate + Hydroquinone <=> Nitrite + Quinone + H2O (R09497, EC 1.7.5.1). Catalysed by nitrate reductase / nitrite oxidoreductase, alpha subunit: CP978_01730, CP978_33905; nitrate reductase / nitrite oxidoreductase, beta subunit: narH; nitrate reductase gamma subunit: narI.
  Thiosulfate <=> Tetrathionate. 2 Thiosulfate + Decylubiquinone <=> Tetrathionate + Decylubiquinol (R07177, EC 1.8.5.2). Catalysed by thiosulfate dehydrogenase (quinone) large subunit: CP978_04635, CP978_20500.
  Acetaldehyde <=> Acetate. Acetaldehyde + NAD+ + H2O <=> Acetate + NADH + H+ (R00710, EC 1.2.1.3). Catalysed by aldehyde dehydrogenase (NAD+): CP978_08130, CP978_18835, CP978_21090.
  Acetaldehyde <=> Acetate. Acetaldehyde + NADP+ + H2O <=> Acetate + NADPH + H+ (R00711, EC 1.2.1.-). Catalysed by aldehyde dehydrogenase: CP978_31005.
  Succinate + 2-Hydroxy-2,4-pentadienoate <=> 2-Hydroxy-6-oxonona-2,4-diene-1,9-dioate. 2-Hydroxy-2,4-pentadienoate + Succinate <=> 2-Hydroxy-6-oxonona-2,4-diene-1,9-dioate + H2O (R02603, EC 3.7.1.14). Catalysed by 2-hydroxy-6-oxonona-2,4-dienedioate hydrolase: CP978_25550.
  Fumarate + Acetoacetate <=> 4-Fumarylacetoacetate. Acetoacetate + Fumarate <=> 4-Fumarylacetoacetate + H2O (R01364, EC 3.7.1.2). Catalysed by fumarylacetoacetase: fahA (CP978_19635).
  (S)-Malate <=> Glyoxylate. (S)-Malate + CoA <=> Acetyl-CoA + H2O + Glyoxylate (R00472, EC 2.3.3.9). Catalysed by malate synthase: CP978_31715.
  Pyruvate <=> Phosphoenolpyruvate. ATP + Pyruvate <=> ADP + Phosphoenolpyruvate (R00200, EC 2.7.1.40). Catalysed by pyruvate kinase: pyk (CP978_09725), pyk (CP978_23290).
  Phosphoenolpyruvate <=> Enolpyruvoyl-2-diphospho-5'-guanosine. Phosphoenolpyruvate + GTP <=> Enolpyruvoyl-2-diphospho-5'-guanosine + Diphosphate (R12646, EC 2.7.7.105). Catalysed by 2-phospho-L-lactate/phosphoenolpyruvate guanylyltransferase: cofC.
  Enolpyruvoyl-2-diphospho-5'-guanosine + 7,8-Didemethyl-8-hydroxy-5-deazariboflavin <=> Dehydro coenzyme F420-0. Enolpyruvoyl-2-diphospho-5'-guanosine + 7,8-Didemethyl-8-hydroxy-5-deazariboflavin <=> GMP + Dehydro coenzyme F420-0 (R12648, EC 2.7.8.28). Catalysed by LPPG:FO 2-phospho-L-lactate transferase: CP978_14100.
  Dehydro coenzyme F420-0 <=> Coenzyme F420-0. Coenzyme F420-0 + FMN <=> Dehydro coenzyme F420-0 + Reduced FMN (R12720, EC 1.3.8.17). Catalysed by dehydro coenzyme F420 reductase / coenzyme F420-0:L-glutamate ligase / coenzyme F420-1:gamma-L-glutamate ligase: CP978_14105.
  Pyruvate <=> Acetyl-CoA. Pyruvate + CoA + NAD+ <=> Acetyl-CoA + CO2 + NADH + H+ (R00209, EC 1.2.1.104). Catalysed by pyruvate dehydrogenase E1 component: aceE (CP978_10530), aceE (CP978_11425); dihydrolipoyl dehydrogenase: lpdA (CP978_10515); pyruvate dehydrogenase E2 component (dihydrolipoyllysine-residue acetyltransferase): sucB (CP978_10520).
  Pyruvate + Succinate semialdehyde <=> 2,4-Dihydroxyhept-2-enedioate. Succinate semialdehyde + Pyruvate <=> 2,4-Dihydroxyhept-2-enedioate (R01647, EC 4.1.2.52). Catalysed by 4-hydroxy-2-oxoheptanedioate aldolase: CP978_01400.
  Succinate semialdehyde <=> Succinate. Succinate semialdehyde + NAD+ + H2O <=> Succinate + NADH + H+ (R00713, EC 1.2.1.16). Catalysed by succinate-semialdehyde dehydrogenase / glutarate-semialdehyde dehydrogenase: CP978_00975, CP978_01485, CP978_05705, CP978_20460.
  Succinate semialdehyde <=> Succinate. Succinate semialdehyde + NADP+ + H2O <=> Succinate + NADPH + H+ (R00714, EC 1.2.1.16, 1.2.1.79). Catalysed by succinate-semialdehyde dehydrogenase / glutarate-semialdehyde dehydrogenase: CP978_00975, CP978_01485, CP978_05705, CP978_20460.
  (S)-3-Hydroxybutanoyl-CoA <=> Acetoacetyl-CoA. (S)-3-Hydroxybutanoyl-CoA + NADP+ <=> Acetoacetyl-CoA + NADPH + H+ (R01976, EC 1.1.1.157). Catalysed by 3-hydroxybutyryl-CoA dehydrogenase: CP978_07490, CP978_17675, CP978_23135, CP978_27110, CP978_33040.
  Oxaloacetate <=> Phosphoenolpyruvate. GTP + Oxaloacetate <=> GDP + Phosphoenolpyruvate + CO2 (R00431, EC 4.1.1.32). Catalysed by phosphoenolpyruvate carboxykinase (GTP): CP978_21415.
  Oxaloacetate <=> Phosphoenolpyruvate. ITP + Oxaloacetate <=> IDP + Phosphoenolpyruvate + CO2 (R00726, EC 4.1.1.32). Catalysed by phosphoenolpyruvate carboxykinase (GTP): CP978_21415.
  Adipate semialdehyde <=> Adipate. Adipate semialdehyde + NADP+ + H2O <=> Adipate + NADPH + H+ (R05099, EC 1.2.1.4). Catalysed by NADP-dependent aldehyde dehydrogenase: CP978_09035.
  L-Glutamate <=> L-Glutamine. 2 L-Glutamate + NADP+ <=> L-Glutamine + 2-Oxoglutarate + NADPH + H+ (R00114, EC 1.4.1.13). Catalysed by glutamate synthase (NADPH) large chain: CP978_09775; glutamate synthase (NADPH) small chain: CP978_09560, CP978_09770.
  L-Glutamate <=> 2-Oxoglutarate. L-Glutamate + NAD+ + H2O <=> 2-Oxoglutarate + Ammonia + NADH + H+ (R00243, EC 1.4.1.2). Catalysed by glutamate dehydrogenase: CP978_13725.
  2-Oxoglutarate <=> Succinyl-CoA. 2-Oxoglutarate + CoA + NAD+ <=> Succinyl-CoA + CO2 + NADH + H+ (R08549, EC 1.2.1.105). Catalysed by dihydrolipoyl dehydrogenase: lpdA; multifunctional 2-oxoglutarate metabolism enzyme: CP978_22755.
  L-Glutamate <=> 4-Aminobutanoate. L-Glutamate <=> 4-Aminobutanoate + CO2 (R00261, EC 4.1.1.15). Catalysed by glutamate decarboxylase: CP978_18840.
  4-Aminobutanoate <=> Succinate semialdehyde. 4-Aminobutanoate + 2-Oxoglutarate <=> Succinate semialdehyde + L-Glutamate (R01648, EC 2.6.1.19). Catalysed by 4-aminobutyrate aminotransferase: CP978_26935; 4-aminobutyrate aminotransferase / (S)-3-amino-2-methylpropionate transaminase / 5-aminovalerate transaminase: gabT.
  L-Glutamate <=> L-Glutamyl-tRNA(Glu). tRNA(Glu) + L-Glutamate + ATP <=> L-Glutamyl-tRNA(Glu) + Diphosphate + AMP (R05578, EC 6.1.1.17). Catalysed by glutamyl-tRNA synthetase: CP978_23870.
  L-Glutamyl-tRNA(Glu) <=> (S)-4-Amino-5-oxopentanoate. L-Glutamyl-tRNA(Glu) + NADPH + H+ <=> (S)-4-Amino-5-oxopentanoate + tRNA(Glu) + NADP+ (R04109, EC 1.2.1.70). Catalysed by glutamyl-tRNA reductase: CP978_19265.
  (S)-4-Amino-5-oxopentanoate <=> 5-Aminolevulinate. 5-Aminolevulinate <=> (S)-4-Amino-5-oxopentanoate (R02272, EC 5.4.3.8). Catalysed by glutamate-1-semialdehyde 2,1-aminomutase: CP978_04110, hemL (CP978_19410).
  5-Aminolevulinate <=> Porphobilinogen. 2 5-Aminolevulinate <=> Porphobilinogen + 2 H2O (R00036, EC 4.2.1.24). Catalysed by porphobilinogen synthase: hemB (CP978_19280).
  Porphobilinogen <=> Hydroxymethylbilane. 4 Porphobilinogen + H2O <=> Hydroxymethylbilane + 4 Ammonia (R00084, EC 2.5.1.61). Catalysed by hydroxymethylbilane synthase: CP978_19270, hemC (CP978_28540).
  Hydroxymethylbilane <=> Uroporphyrinogen III. Hydroxymethylbilane <=> Uroporphyrinogen III + H2O (R03165, EC 4.2.1.75). Catalysed by uroporphyrinogen III methyltransferase / synthase: CP978_19275.
  Uroporphyrinogen III <=> Precorrin 2. 2 S-Adenosyl-L-methionine + Uroporphyrinogen III <=> 2 S-Adenosyl-L-homocysteine + Precorrin 2 (R03194, EC 2.1.1.107). Catalysed by uroporphyrin-III C-methyltransferase / precorrin-2 dehydrogenase / sirohydrochlorin ferrochelatase: cobA (CP978_07290); uroporphyrinogen III methyltransferase / synthase: CP978_19275.
  Precorrin 2 <=> Sirohydrochlorin. Precorrin 2 + NAD+ <=> Sirohydrochlorin + NADH + H+ (R03947, EC 1.3.1.76). Catalysed by uroporphyrin-III C-methyltransferase / precorrin-2 dehydrogenase / sirohydrochlorin ferrochelatase: cobA.
  Isocitrate <=> Glyoxylate. Isocitrate <=> Succinate + Glyoxylate (R00479, EC 4.1.3.1). Catalysed by isocitrate/methylisocitrate lyase: aceA.
  3-Phospho-D-glycerate <=> 3-Phosphonooxypyruvate. 3-Phospho-D-glycerate + NAD+ <=> 3-Phosphonooxypyruvate + NADH + H+ (R01513, EC 1.1.1.95). Catalysed by D-3-phosphoglycerate dehydrogenase / 2-oxoglutarate reductase: CP978_23705.
  D-Fructose 6-phosphate <=> D-Erythrose 4-phosphate. D-Fructose 6-phosphate + Orthophosphate <=> Acetyl phosphate + D-Erythrose 4-phosphate + H2O (R00761, EC 4.1.2.22). Catalysed by xylulose-5-phosphate/fructose-6-phosphate phosphoketolase: CP978_04625.
  D-Fructose 6-phosphate <=> D-Fructose 1,6-bisphosphate. Diphosphate + D-Fructose 6-phosphate <=> Orthophosphate + D-Fructose 1,6-bisphosphate (R00764, EC 2.7.1.90). Catalysed by ATP-dependent phosphofructokinase / diphosphate-dependent phosphofructokinase: CP978_05755, CP978_10235, CP978_23305.
  D-Ribose 5-phosphate <=> 5-Phospho-alpha-D-ribose 1-diphosphate. ATP + D-Ribose 5-phosphate <=> AMP + 5-Phospho-alpha-D-ribose 1-diphosphate (R01049, EC 2.7.6.1). Catalysed by ribose-phosphate pyrophosphokinase: CP978_14585.
  Hydrogen sulfide + O-Acetyl-L-serine <=> Acetate + L-Cysteine. O-Acetyl-L-serine + Hydrogen sulfide <=> L-Cysteine + Acetate (R00897, EC 2.5.1.47). Catalysed by cysteine synthase: CP978_31555.
  L-Serine <=> 5,10-Methylenetetrahydromethanopterin. L-Serine + 5,6,7,8-Tetrahydromethanopterin <=> 5,10-Methylenetetrahydromethanopterin + Glycine + H2O (R09099, EC 2.1.2.1). Catalysed by glycine hydroxymethyltransferase: CP978_20680, CP978_23050, CP978_23480.
  2-Phospho-D-glycerate <=> 3-Phospho-D-glycerate (R01518, EC 5.4.2.11). Catalysed by 2,3-bisphosphoglycerate-dependent phosphoglycerate mutase: CP978_16060.
  alpha-D-Glucose 6-phosphate <=> beta-D-Fructose 6-phosphate (R02740, EC 5.3.1.9). Catalysed by glucose-6-phosphate isomerase: CP978_09400.
  Homogentisate <=> 4-Maleylacetoacetate. Homogentisate + Oxygen <=> 4-Maleylacetoacetate (R02519, EC 1.13.11.5). Catalysed by homogentisate 1,2-dioxygenase: CP978_08150.
  Benzene-1,2,4-triol <=> 2-Maleylacetate. Benzene-1,2,4-triol + Oxygen <=> 2-Maleylacetate (R03891, EC 1.13.11.37). Catalysed by hydroxyquinol 1,2-dioxygenase: CP978_05655.
  Benzene-1,2,4-triol <=> 3-Hydroxy-cis,cis-muconate. Benzene-1,2,4-triol + Oxygen <=> 3-Hydroxy-cis,cis-muconate (R04061, EC 1.13.11.37). Catalysed by hydroxyquinol 1,2-dioxygenase: CP978_05655.
  2,5-Dihydroxybenzoate <=> Maleylpyruvate. 2,5-Dihydroxybenzoate + Oxygen <=> Maleylpyruvate (R02656, EC 1.13.11.4). Catalysed by gentisate 1,2-dioxygenase: CP978_25575.
  Maleylpyruvate <=> 3-Fumarylpyruvate (R03868, EC 5.2.1.4). Catalysed by maleylpyruvate isomerase: CP978_09475, CP978_25585.
  3-Fumarylpyruvate <=> Fumarate + Pyruvate. 3-Fumarylpyruvate + H2O <=> Fumarate + Pyruvate (R01085, EC 3.7.1.5). Catalysed by acylpyruvate hydrolase: CP978_25580.
  4-Hydroxybenzoate <=> Phenol. 4-Hydroxybenzoate <=> Phenol + CO2 (R01238, EC 4.1.1.61). Catalysed by flavin prenyltransferase: CP978_19465.
  3,4-Dihydroxybenzoate <=> 3-Carboxy-cis,cis-muconate. 3,4-Dihydroxybenzoate + Oxygen <=> 3-Carboxy-cis,cis-muconate (R01631, EC 1.13.11.3). Catalysed by protocatechuate 3,4-dioxygenase, alpha subunit: pcaG (CP978_28735); protocatechuate 3,4-dioxygenase, beta subunit: pcaH (CP978_28740).
  3,4-Dihydroxybenzoate <=> 4-Carboxy-2-hydroxymuconate semialdehyde. 3,4-Dihydroxybenzoate + Oxygen <=> 4-Carboxy-2-hydroxymuconate semialdehyde (R01632, EC 1.13.11.8). Catalysed by protocatechuate 4,5-dioxygenase, beta chain: CP978_34025.
  Formate <=> CO2. Formate + NAD+ <=> H+ + CO2 + NADH (R00519, EC 1.17.1.9). Catalysed by formate dehydrogenase major subunit: CP978_04380; formate dehydrogenase iron-sulfur subunit: CP978_04375; formate dehydrogenase subunit gamma: CP978_30230.
  2,3-Dihydroxytoluene <=> 2-Hydroxy-6-keto-2,4-heptadienoate. 2,3-Dihydroxytoluene + Oxygen <=> 2-Hydroxy-6-keto-2,4-heptadienoate (R04089, EC 1.13.11.2). Catalysed by catechol 2,3-dioxygenase: CP978_34370.
  Formaldehyde <=> Formate. Formaldehyde + NAD+ + H2O <=> Formate + NADH + H+ (R00604, EC 1.2.1.46). Catalysed by glutathione-independent formaldehyde dehydrogenase: CP978_03980, CP978_04010.
  Formaldehyde <=> 5,10-Methylenetetrahydromethanopterin. 5,6,7,8-Tetrahydromethanopterin + Formaldehyde <=> 5,10-Methylenetetrahydromethanopterin + H2O (R08058, EC 4.2.1.147). Catalysed by 5,6,7,8-tetrahydromethanopterin hydro-lyase: fae (CP978_00965).
  3-Hydroxybenzaldehyde <=> 3-Hydroxybenzoate. 3-Hydroxybenzaldehyde + NAD+ + H2O <=> 3-Hydroxybenzoate + NADH + H+ (R07667, EC 1.2.1.28). Catalysed by benzaldehyde dehydrogenase (NAD): CP978_32850.
  4-Hydroxybenzaldehyde <=> 4-Hydroxybenzoate. 4-Hydroxybenzaldehyde + NAD+ + H2O <=> 4-Hydroxybenzoate + NADH + H+ (R01293, EC 1.2.1.28). Catalysed by benzaldehyde dehydrogenase (NAD): CP978_32850.
  D-Gluconic acid <=> 6-Phospho-D-gluconate. ATP + D-Gluconic acid <=> ADP + 6-Phospho-D-gluconate (R01737, EC 2.7.1.12). Catalysed by gluconokinase: CP978_08020.
  L-Aspartate 4-semialdehyde <=> (2S,4S)-4-Hydroxy-2,3,4,5-tetrahydrodipicolinate. L-Aspartate 4-semialdehyde + Pyruvate <=> (2S,4S)-4-Hydroxy-2,3,4,5-tetrahydrodipicolinate + H2O (R10147, EC 4.3.3.7). Catalysed by 4-hydroxy-tetrahydrodipicolinate synthase: CP978_09115, dapA (CP978_09200), dapA (CP978_24735), CP978_30290.
  L-2,4-Diaminobutanoate <=> 1,3-Diaminopropane. L-2,4-Diaminobutanoate <=> 1,3-Diaminopropane + CO2 (R07650, EC 4.1.1.86). Catalysed by L-2,4-diaminobutyrate decarboxylase: CP978_09740, CP978_12905, CP978_34520.
  Ectoine <=> 5-Hydroxyectoine. Ectoine + 2-Oxoglutarate + Oxygen <=> 5-Hydroxyectoine + Succinate + CO2 (R08050, EC 1.14.11.55). Catalysed by ectoine hydroxylase: thpD (CP978_09005).
  3-Hydroxypimeloyl-CoA <=> 3-Oxopimeloyl-CoA. 3-Hydroxypimeloyl-CoA + NAD+ <=> 3-Oxopimeloyl-CoA + NADH + H+ (R05305, EC 1.1.1.35). Catalysed by 3-hydroxyacyl-CoA dehydrogenase / enoyl-CoA hydratase / 3-hydroxybutyryl-CoA epimerase: CP978_28835.
  3-Oxopimeloyl-CoA <=> Glutaryl-CoA. 3-Oxopimeloyl-CoA + CoA <=> Glutaryl-CoA + Acetyl-CoA (R05586, EC 2.3.1.16). Catalysed by acetyl-CoA acyltransferase: CP978_06240, CP978_26050.
  5-Hydroxy-2-oxo-4-ureido-2,5-dihydro-1H-imidazole-5-carboxylate <=> (S)-Allantoin. 5-Hydroxy-2-oxo-4-ureido-2,5-dihydro-1H-imidazole-5-carboxylate <=> (S)-Allantoin + CO2 (R06604, EC 4.1.1.97). Catalysed by 2-oxo-4-hydroxy-4-carboxy-5-ureidoimidazoline decarboxylase: CP978_20790.
  Urea <=> HCO3- + Ammonia. Urea + 2 H2O <=> HCO3- + 2 Ammonia (R13420, EC 3.5.1.5). Catalysed by urease subunit alpha: CP978_23755, ureC (CP978_30825); urease subunit beta: CP978_30820; urease subunit gamma: CP978_30815; urease subunit gamma/beta: CP978_23750.
  Ammonia <=> L-Glutamine. ATP + L-Glutamate + Ammonia <=> ADP + Orthophosphate + L-Glutamine (R00253, EC 6.3.1.2). Catalysed by glutamine synthetase: CP978_07600, glnA (CP978_10600), glnA (CP978_10720), CP978_30310, CP978_31740.
  Sulfite <=> Sulfate. Sulfite + Oxygen + H2O <=> Sulfate + Hydrogen peroxide (R00533, EC 1.8.3.1). Catalysed by sulfite oxidase: CP978_03150.
  O-Succinyl-L-homoserine + Hydrogen sulfide <=> L-Homocysteine + Succinate (R01288, EC 2.5.1.48). Catalysed by cystathionine gamma-synthase: CP978_21325.
  3-Oxoadipate <=> 2-Maleylacetate. 3-Oxoadipate + NAD+ <=> 2-Maleylacetate + NADH + H+ (R02988, EC 1.3.1.32). Catalysed by maleylacetate reductase: CP978_05650.
  3-Oxoadipate <=> 2-Maleylacetate. 3-Oxoadipate + NADP+ <=> 2-Maleylacetate + NADPH + H+ (R02989, EC 1.3.1.32). Catalysed by maleylacetate reductase: CP978_05650.
  3-Oxoadipate <=> 3-Oxoadipyl-CoA. Succinyl-CoA + 3-Oxoadipate <=> Succinate + 3-Oxoadipyl-CoA (R02990, EC 2.8.3.6). Catalysed by 3-oxoadipate CoA-transferase, beta subunit: CP978_03080.
  Anthraniloyl-CoA <=> 2-Amino-5-oxocyclohex-1-enecarbonyl-CoA. Anthraniloyl-CoA + Oxygen + 2 NADH + 2 H+ <=> 2-Amino-5-oxocyclohex-1-enecarbonyl-CoA + H2O + 2 NAD+ (R03998, EC 1.14.13.40). Catalysed by anthraniloyl-CoA monooxygenase: CP978_25905.
  Anthraniloyl-CoA <=> 2-Amino-5-oxocyclohex-1-enecarbonyl-CoA. Anthraniloyl-CoA + Oxygen + 2 NADPH + 2 H+ <=> 2-Amino-5-oxocyclohex-1-enecarbonyl-CoA + H2O + 2 NADP+ (R03999, EC 1.14.13.40). Catalysed by anthraniloyl-CoA monooxygenase: CP978_25905.
  Thiosulfate <=> Sulfite. Thiosulfate + Cyanide ion <=> Sulfite + Thiocyanate (R01931, EC 2.8.1.1). Catalysed by thiosulfate/3-mercaptopyruvate sulfurtransferase: CP978_16220, CP978_25280.
  Parapyruvate <=> Pyruvate. Parapyruvate <=> 2 Pyruvate (R00008, EC 4.1.3.17). Catalysed by 4-hydroxy-4-methyl-2-oxoglutarate aldolase: CP978_00935.
  D-Glucose 1-phosphate <=> UDP-glucose. UTP + D-Glucose 1-phosphate <=> Diphosphate + UDP-glucose (R00289, EC 2.7.7.9). Catalysed by UTP--glucose-1-phosphate uridylyltransferase: galU (CP978_14845).
  UDP-glucose <=> UDP-glucuronate. UDP-glucose + H2O + 2 NAD+ <=> UDP-glucuronate + 2 NADH + 2 H+ (R00286, EC 1.1.1.22). Catalysed by UDPglucose 6-dehydrogenase: CP978_04910, CP978_14180.
  4-Carboxy-4-hydroxy-2-oxoadipate <=> Pyruvate + Oxaloacetate. 4-Carboxy-4-hydroxy-2-oxoadipate <=> Oxaloacetate + Pyruvate (R00350, EC 4.1.3.17). Catalysed by 4-hydroxy-4-methyl-2-oxoglutarate aldolase: CP978_00935.
  O-Phospho-L-serine <=> L-Serine. O-Phospho-L-serine + H2O <=> L-Serine + Orthophosphate (R00582, EC 3.1.3.3). Catalysed by phosphoserine phosphatase: serB (CP978_08570).
  Ethanol <=> Acetaldehyde. Ethanol + NAD+ <=> Acetaldehyde + NADH + H+ (R00754, EC 1.1.1.1). Catalysed by alcohol dehydrogenase: CP978_24320; alcohol dehydrogenase, propanol-preferring: CP978_04225, CP978_04630.
  D-Fructose 1-phosphate <=> Glycerone phosphate. D-Fructose 1-phosphate <=> Glycerone phosphate + D-Glyceraldehyde (R02568, EC 4.1.2.13). Catalysed by fructose-bisphosphate aldolase, class II: CP978_18300, CP978_31510.
  alpha-D-Glucose <=> beta-D-Glucose (R01602, EC 5.1.3.3). Catalysed by aldose 1-epimerase: CP978_11510, CP978_18290.
